sedoheptulose bisphosphate bypass in Bifidobacterium adolescentis
Subsystem of protein (wtscott31/megasphaera-mjr8396c-gem), a genome-scale metabolic model of Bifidobacterium adolescentis. It holds 5 reactions and 1 gene.

1. D-fructose-1,6-bisphosphate D-glyceraldehyde-3-phosphate-lyase (glycerone-phosphate-forming) (rxn00786_c0), EC 4.1.2.13
   D-fructose-1,6-bisphosphate <=> Glycerone-phosphate + Glyceraldehyde3-phosphate  (cytosol)
   Genes: WP_038443792.1

2. Sedoheptulose 1,7-bisphosphate D-glyceraldehyde-3-phosphate-lyase (rxn01334_c0), EC 4.1.2.13
   Sedoheptulose 1,7-bisphosphate <=> D-Erythrose4-phosphate + Glycerone-phosphate  (cytosol)
   Genes: WP_038443792.1

3. D-Fructose 1-phosphate D-glyceraldehyde-3-phosphate-lyase (rxn01870_c0), EC 4.1.2.13
   D-fructose-1-phosphate <=> Glycerone-phosphate + D-Glyceraldehyde  (cytosol)
   Genes: WP_038443792.1

4. beta-D-fructose-1,6-bisphosphate D-glyceraldehyde-3-phosphate-lyase (glycerone-phosphate-forming) (rxn15116_c0), EC 4.1.2.13
   1,6-di-O-phosphonato-beta-D-fructofuranose <=> Glycerone-phosphate + Glyceraldehyde3-phosphate  (cytosol)
   Genes: WP_038443792.1

5. ATP:Sedoheptulose 7-phosphate 1-phosphotransferase (rxn01343_c0), EC 2.7.1.11
   ATP + Sedoheptulose7-phosphate => H+ + ADP + Sedoheptulose 1,7-bisphosphate  (cytosol)